One subsystem of ST_LMG18311 (SizheQiu/DLTKcat), a genome-scale metabolic model of an organism or community that the file does not name: 4 reactions and 3 genes.
The model file names no subsystems; reactions are grouped by the subsystem or pathway that their identifiers have in BiGG, VMH, KEGG or MetaCyc, so a group may be only a fragment of its pathway.

- ATP(4-) + L-Lysine + UDP-N-acetylmuramoyl-L-alanyl-D-glutamate -> ADP + 2 H+ + phosphate + UDP N acetylmuramoyl L alanyl D glutamyl L lysine in the cytosol. UDP N acetylmuramoyl L alanyl D glutamate lysine synthetase alpha glutamate (EC 6.3.2.7), encoded by stu1254.
- D-Alanyl-D-alanine + ATP(4-) + UDP N acetylmuramoyl L alanyl D glutamyl L lysine -> ADP + phosphate + UDP N acetylmuramoyl L alanyl D glutamyl L lysyl D alanyl D alanine in the cytosol. UDP N acetylmuramoyl L alanyl D glutamyl L lysyl D alanyl D alanine synthetase alpha glutamate (EC 6.3.2.10), encoded by stu1576.
- UDP N acetylmuramoyl L alanyl D glutamyl L lysyl D alanyl D alanine + Undecaprenyl phosphate -> Undecaprenyl-diphospho-N-acetylmuramoyl-L-alanyl-D-glutamyl-L-lysyl-D-alanyl-D-alanine + UMP in the cytosol. phospho N acetylmuramoyl pentapeptide transferase alpha glutamate (EC 2.7.8.13), no gene assigned.
- Undecaprenyl-diphospho-N-acetylmuramoyl-L-alanyl-D-glutamyl-L-lysyl-D-alanyl-D-alanine + UDP-N-acetyl-D-glucosamine -> H+ + Undecaprenyl-diphospho-N-acetylmuramoyl-(N-acetylglucosamine)-L-alanyl-D-glutamyl-L-lysyl-D-alanyl-D-alanine + UDP in the cytosol. UDP N acetylglucosamine N acetylmuramyl pentapeptide pyrophosphoryl undecaprenol N acetylglucosamine transferase (EC 2.4.1.227), encoded by stu0732.

Genes: stu1254, stu0732, stu1576

Subsystem: Peptidoglycan Metabolism